One subsystem of Genome-scale metabolic model for hepatocytes, iHepatocytes2322 (SysBioChalmers/EnzymeConstrained_humanModels), a genome-scale metabolic model of an organism or community that the file does not name: 100 reactions and 62 genes.

1. HMR_3809, EC 2.1.3.3
   citrulline + Pi <=> carbamoyl-phosphate + ornithine  (mitochondrion)
   Genes: OTC

2. HMR_3807, EC 2.6.1.13
   AKG + ornithine <=> glutamate + L-glutamate 5-semialdehyde  (mitochondrion)
   Genes: OAT

3. HMR_3806, EC 1.5.1.12
   glutamate + H+ + NADH <=> H2O + L-glutamate 5-semialdehyde + NAD+  (mitochondrion)
   Genes: ALDH4A1

4. HMR_3820, EC 1.5.1.12
   1-pyrroline-5-carboxylate + H2O <=> L-glutamate 5-semialdehyde  (mitochondrion)
   Genes: ALDH4A1

5. HMR_3895, EC 2.7.2.11
   ATP + glutamate => ADP + glutamyl-5-phosphate  (mitochondrion)
   Genes: ALDH18A1

6. HMR_3897, EC 1.2.1.41
   glutamyl-5-phosphate + H+ + NADPH => L-glutamate 5-semialdehyde + NADP+ + Pi  (mitochondrion)
   Genes: ALDH18A1

7. HMR_8416
   acetyl-CoA + glutamate => CoA + N-acetyl-L-glutamate  (mitochondrion)
   Genes: NAGS

8. HMR_3816, EC 3.5.3.1
   arginine + H2O => ornithine + urea  (cytosol)
   Genes: ARG2 or ARG1

9. HMR_4212, EC 4.1.1.17
   ornithine => CO2 + putrescine  (cytosol)
   Genes: ODC1

10. HMR_4075, EC 2.5.1.16
   putrescine + S-adenosylmethioninamine => 5-methylthioadenosine + H+ + spermidine  (cytosol)
   Genes: SRM

11. HMR_5384, EC 2.4.2.28
   5-methylthioadenosine + Pi => adenine + methylthioribose-1p  (cytosol)
   Genes: MTAP

12. HMR_4077, EC 2.5.1.16, 2.5.1.22
   S-adenosylmethioninamine + spermidine => 5-methylthioadenosine + H+ + spermine  (cytosol)
   Genes: SMS or SRM

13. HMR_6929, EC 2.3.1.57
   CoA + N1-acetylspermine <=> acetyl-CoA + spermine  (cytosol)
   Genes: SAT1 or SAT2

14. HMR_6938, EC 2.3.1.57
   CoA + N1-acetylspermidine <=> acetyl-CoA + spermidine  (cytosol)
   Genes: SAT1 or SAT2

15. HMR_6940
   CoA + N8-acetylspermidine <=> acetyl-CoA + spermidine  (cytosol)

16. HMR_6956
   CoA + N1,N12-diacetylspermine <=> acetyl-CoA + N1-acetylspermine  (cytosol)

17. HMR_6960
   CoA + N1,N8-diacetylspermidine <=> acetyl-CoA + N1-acetylspermidine  (cytosol)

18. HMR_8603, EC 2.3.1.57
   acetyl-CoA + putrescine => CoA + N-acetylputrescine  (cytosol)
   Genes: SAT1 or SAT2

19. HMR_8604, EC 1.4.3.4
   H2O + N-acetylputrescine + O2 => H2O2 + N4-acetylaminobutanal + NH3  (cytosol)
   Genes: AOC1 or MAOB or AOC3 or AOC2 or MAOA

20. HMR_8605, EC 1.2.1.3
   H2O + N4-acetylaminobutanal + NAD+ => 4-acetamidobutanoate + H+ + NADH  (cytosol)
   Genes: ALDH3A2 or ALDH2 or ALDH1B1 or ALDH9A1 or ALDH7A1

21. HMR_6961, EC 1.5.3.13, 1.5.3.16
   H2O + N1-acetylspermidine + O2 => acetamidopropanal + H2O2 + putrescine  (cytosol)
   Genes: SMOX or PAOX

22. HMR_8606, EC 1.4.3.22
   H2O + O2 + putrescine => 4-aminobutanal + H2O2 + NH3  (cytosol)
   Genes: AOC1 or AOC2

23. HMR_6958, EC 1.5.3.13, 1.5.3.16
   H2O + N1-acetylspermine + O2 => acetamidopropanal + H2O2 + spermidine  (cytosol)
   Genes: SMOX or PAOX

24. HMR_6941, EC 1.4.3.6, 1.4.3.21, 1.4.3.22
   H2O + O2 + spermidine => H2O2 + NH3 + spermidine monoaldehyde 1  (cytosol)
   Genes: AOC1 or AOC3 or AOC2

25. HMR_6947, EC 1.4.3.6, 1.4.3.21, 1.4.3.22
   H2O + O2 + spermidine monoaldehyde 1 => H2O2 + NH3 + spermidine dialdehyde  (cytosol)
   Genes: AOC1 or AOC3 or AOC2

26. HMR_6953, EC 1.2.1.-
   H2O + NAD+ + spermidine monoaldehyde 1 => H+ + NADH + putreanine  (cytosol)
   Genes: FAR2 or ALDH8A1 or FAR1

27. HMR_6944, EC 1.4.3.6, 1.4.3.21, 1.4.3.22
   H2O + O2 + spermidine => H2O2 + NH3 + spermidine monoaldehyde 2  (cytosol)
   Genes: AOC1 or AOC3 or AOC2

28. HMR_6950, EC 1.4.3.6, 1.4.3.21, 1.4.3.22
   H2O + O2 + spermidine monoaldehyde 2 => H2O2 + NH3 + spermidine dialdehyde  (cytosol)
   Genes: AOC1 or AOC3 or AOC2

29. HMR_6954, EC 1.2.1.-
   H2O + NAD+ + spermidine monoaldehyde 2 => H+ + isoputreanine + NADH  (cytosol)
   Genes: FAR2 or ALDH8A1 or FAR1

30. HMR_6965, EC 2.5.1.46
   dehydrospermidine + H+ + NADH <=> NAD+ + spermidine  (cytosol)
   Genes: DHPS

31. HMR_6967, EC 2.5.1.46
   1,3-diaminopropane + deoxyhypusine <=> lysine + spermidine  (cytosol)
   Genes: DHPS

32. HMR_6931, EC 1.4.3.6, 1.4.3.21, 1.4.3.22
   H2O + O2 + spermine => H2O2 + NH3 + spermine monoaldehyde  (cytosol)
   Genes: AOC1 or AOC3 or AOC2

33. HMR_6934, EC 1.4.3.6, 1.4.3.21, 1.4.3.22
   H2O + O2 + spermine monoaldehyde => H2O2 + NH3 + spermine dialdehyde  (cytosol)
   Genes: AOC1 or AOC3 or AOC2

34. HMR_6973, EC 1.2.1.-
   H+ + NADH + spermic acid 1 <=> H2O + NAD+ + spermine monoaldehyde  (cytosol)
   Genes: FAR2 or ALDH8A1 or FAR1

35. HMR_8425, EC 3.5.1.14
   H2O + N-acetylornithine <=> acetate + ornithine  (cytosol)
   Genes: ABHD14A-ACY1 or ACY1

36. HMR_3832, EC 3.5.3.6
   arginine + H2O => citrulline + NH3  (cytosol)

37. HMR_3956, EC 4.2.1.1
   CO2 + H2O => H+ + HCO3-  (mitochondrion)
   Genes: CA5B or CA5A

38. HMR_4073, EC 4.1.1.50
   H+ + SAM => CO2 + S-adenosylmethioninamine  (cytosol)
   Genes: AMD1

39. HMR_4190, EC 1.14.13.39
   arginine + H+ + NADPH + O2 <=> H2O + N-(omega)-hydroxyarginine + NADP+  (cytosol)
   Genes: NOS2 or NOS1 or NOS3 or ENSG00000167494 or ENSG00000264216

40. HMR_3993, EC 1.14.13.39
   H+ + 2 N-(omega)-hydroxyarginine + NADPH + 2 O2 => 2 citrulline + 2 H2O + NADP+ + 2 NO  (cytosol)
   Genes: NOS2 or NOS1 or NOS3 or ENSG00000167494 or ENSG00000264216

41. HMR_4191, EC 4.1.1.19
   arginine => agmatine + CO2  (mitochondrion)
   Genes: AZIN2

42. HMR_4424, EC 3.5.3.11
   agmatine + H2O => putrescine + urea  (mitochondrion)
   Genes: AGMAT

43. L-Ornithine Carboxy-Lyase (Putrescine-Forming), EC 4.1.1.17
   ornithine => CO2 + putrescine  (compartment s)
   Genes: ODC1

44. HMR_4423, EC 1.4.3.10, 1.4.3.6
   H2O + O2 + putrescine => 4-aminobutanal + H2O2 + NH3  (compartment s)
   Genes: AOC1 or AOC3 or AOC2

45. HMR_4583, EC 2.1.1.2
   creatine + SAH <=> guanidinoacetate + SAM  (cytosol)
   Genes: GAMT

46. HMR_6932, EC 1.4.3.6, 1.4.3.21, 1.4.3.22
   H2O + O2 + spermine => H2O2 + NH3 + spermine monoaldehyde  (compartment s)
   Genes: AOC1 or AOC3 or AOC2

47. HMR_6935, EC 1.4.3.6, 1.4.3.21, 1.4.3.22
   H2O + O2 + spermine monoaldehyde => H2O2 + NH3 + spermine dialdehyde  (compartment s)
   Genes: AOC1 or AOC3 or AOC2

48. HMR_6942, EC 1.4.3.6, 1.4.3.21, 1.4.3.22
   H2O + O2 + spermidine => H2O2 + NH3 + spermidine monoaldehyde 1  (compartment s)
   Genes: AOC1 or AOC3 or AOC2

49. HMR_6948, EC 1.4.3.6, 1.4.3.21, 1.4.3.22
   H2O + O2 + spermidine monoaldehyde 1 => H2O2 + NH3 + spermidine dialdehyde  (compartment s)
   Genes: AOC1 or AOC3 or AOC2

50. HMR_6945, EC 1.4.3.6, 1.4.3.21, 1.4.3.22
   H2O + O2 + spermidine => H2O2 + NH3 + spermidine monoaldehyde 2  (compartment s)
   Genes: AOC1 or AOC3 or AOC2

51. HMR_6951, EC 1.4.3.6, 1.4.3.21, 1.4.3.22
   H2O + O2 + spermidine monoaldehyde 2 => H2O2 + NH3 + spermidine dialdehyde  (compartment s)
   Genes: AOC1 or AOC3 or AOC2

52. HMR_6955, EC 2.6.1.82
   1-pyrroline + H2O <=> 4-aminobutanal  (mitochondrion)

53. HMR_4605, EC 1.2.1.3
   4-aminobutanal + H2O + NADP+ => 4-aminobutyrate + H+ + NADPH  (mitochondrion)
   Genes: ALDH3A2 or ALDH2 or ALDH1B1 or ALDH9A1 or ALDH7A1

54. HMR_6957
   CoA + N1,N12-diacetylspermine <=> acetyl-CoA + N1-acetylspermine  (compartment p)

55. HMR_6930, EC 2.3.1.57
   CoA + N1-acetylspermine <=> acetyl-CoA + spermine  (compartment p)
   Genes: SAT1 or SAT2

56. HMR_6939, EC 2.3.1.57
   CoA + N1-acetylspermidine <=> acetyl-CoA + spermidine  (compartment p)
   Genes: SAT1 or SAT2

57. HMR_6943, EC 1.4.3.6, 1.4.3.21, 1.4.3.22
   H2O + O2 + spermidine => H2O2 + NH3 + spermidine monoaldehyde 1  (compartment p)
   Genes: AOC1 or AOC3 or AOC2

58. HMR_6949, EC 1.4.3.6, 1.4.3.21, 1.4.3.22
   H2O + O2 + spermidine monoaldehyde 1 => H2O2 + NH3 + spermidine dialdehyde  (compartment p)
   Genes: AOC1 or AOC3 or AOC2

59. HMR_6946, EC 1.4.3.6, 1.4.3.21, 1.4.3.22
   H2O + O2 + spermidine => H2O2 + NH3 + spermidine monoaldehyde 2  (compartment p)
   Genes: AOC1 or AOC3 or AOC2

60. HMR_6952, EC 1.4.3.6, 1.4.3.21, 1.4.3.22
   H2O + O2 + spermidine monoaldehyde 2 => H2O2 + NH3 + spermidine dialdehyde  (compartment p)
   Genes: AOC1 or AOC3 or AOC2

61. HMR_6933, EC 1.4.3.6, 1.4.3.21, 1.4.3.22
   H2O + O2 + spermine => H2O2 + NH3 + spermine monoaldehyde  (compartment p)
   Genes: AOC1 or AOC3 or AOC2

62. HMR_6936, EC 1.4.3.6, 1.4.3.21, 1.4.3.22
   H2O + O2 + spermine monoaldehyde => H2O2 + NH3 + spermine dialdehyde  (compartment p)
   Genes: AOC1 or AOC3 or AOC2

63. HMR_6959, EC 1.5.3.13, 1.5.3.16
   H2O + N1-acetylspermine + O2 => acetamidopropanal + H2O2 + spermidine  (compartment p)
   Genes: SMOX or PAOX

64. HMR_6963, EC 1.5.3.13, 1.5.3.16
   H2O + N1,N12-diacetylspermine + O2 => acetamidopropanal + H2O2 + N1-acetylspermidine  (cytosol)
   Genes: SMOX or PAOX

65. HMR_6964, EC 1.5.3.13, 1.5.3.16
   H2O + N1,N12-diacetylspermine + O2 => acetamidopropanal + H2O2 + N1-acetylspermidine  (compartment p)
   Genes: SMOX or PAOX

66. HMR_6962, EC 1.5.3.13, 1.5.3.16
   H2O + N1-acetylspermidine + O2 => acetamidopropanal + H2O2 + putrescine  (compartment p)
   Genes: SMOX or PAOX

67. HMR_6966, EC 2.5.1.46
   1,3-diaminopropane + 1-pyrroline <=> dehydrospermidine  (cytosol)
   Genes: DHPS

68. HMR_8426, EC 3.5.3.1
   arginine + H2O => ornithine + urea  (mitochondrion)
   Genes: ARG2 or ARG1

69. HMR_8427, EC 2.7.3.2
   ADP + creatine-phosphate + 2 H+ <=> ATP + creatine  (mitochondrion)
   Genes: CKM or CKMT2 or CKB or CKMT1A or CKMT1B

70. HMR_8428
   creatine [cytosol] => creatine [mitochondrion]

71. HMR_8430
   creatine-phosphate [mitochondrion] => creatine-phosphate [cytosol]

72. HMR_8431
   creatine-phosphate + 2 H+ => creatinine + Pi  (cytosol)

73. HMR_8432, EC 1.5.8.3
   FAD + sarcosine + THF => 5,10-methylene-THF + FADH2 + glycine  (mitochondrion)
   Genes: SARDH

74. HMR_8607
   4-methylthio-2-oxobutanoic acid + glutamine + 2 H+ => glutamate + methionine  (cytosol)

75. HMR_8608, EC 1.4.3.3
   D-proline + O2 => 1-pyrroline-2-carboxylate + H2O2  (cytosol)
   Genes: DAO

76. HMR_3819, EC 1.5.1.12
   1-pyrroline-5-carboxylate + H2O <=> L-glutamate 5-semialdehyde  (cytosol)
   Genes: ALDH4A1

77. HMR_3833, EC 1.5.1.2
   1-pyrroline-5-carboxylate + H+ + NADPH => NADP+ + proline  (cytosol)
   Genes: PYCR3 or PYCR2 or PYCR1

78. HMR_4776, EC 1.14.11.2
   AKG + O2 + proline => CO2 + succinate + trans-4-hydroxy-L-proline  (cytosol)
   Genes: P4HA1 or P4HA3

79. HMR_4778, EC 1.5.1.2
   NAD+ + trans-4-hydroxy-L-proline => H+ + L-1-pyrroline-3-hydroxy-5-carboxylate + NADH  (cytosol)
   Genes: PYCR3 or PYCR2 or PYCR1

80. HMR_4780, EC 1.5.1.2
   NADP+ + trans-4-hydroxy-L-proline => H+ + L-1-pyrroline-3-hydroxy-5-carboxylate + NADPH  (cytosol)
   Genes: PYCR3 or PYCR2 or PYCR1

81. HMR 4782, EC 1.5.99.-
   2 H+ + O2 + trans-4-hydroxy-L-proline => 2 H2O + L-1-pyrroline-3-hydroxy-5-carboxylate  (cytosol)

82. HMR_8610, EC 1.5.99.8
   FAD + proline => 1-pyrroline-5-carboxylate + FADH2  (cytosol)
   Genes: PRODH2

83. HMR_3835, EC 1.5.1.2
   1-pyrroline-5-carboxylate + H+ + NADH => NAD+ + proline  (cytosol)
   Genes: PYCR3 or PYCR2 or PYCR1

84. HMR_3837, EC 1.5.1.2
   1-pyrroline-5-carboxylate + H+ + NADH => NAD+ + proline  (mitochondrion)
   Genes: PYCR3 or PYCR2 or PYCR1

85. HMR_3838, EC 1.5.99.8
   1-pyrroline-5-carboxylate + ubiquinol <=> proline + ubiquinone  (mitochondrion)
   Genes: PRODH or PRODH2

86. L-Proline, 2-Oxoglutarate:Oxygen Oxidoreductase (4-Hydroxylating), EC 1.14.11.2
   AKG + O2 + proline => CO2 + succinate + trans-4-hydroxy-L-proline  (mitochondrion)
   Genes: P4HA1 or P4HA3

87. HMR_4779, EC 1.5.1.2
   NAD+ + trans-4-hydroxy-L-proline => H+ + L-1-pyrroline-3-hydroxy-5-carboxylate + NADH  (mitochondrion)
   Genes: PYCR3 or PYCR2 or PYCR1

88. HMR_4784, EC 1.5.1.12
   2 H2O + L-1-pyrroline-3-hydroxy-5-carboxylate + NAD+ => H+ + L-erythro-4-hydroxyglutamate + NADH  (mitochondrion)
   Genes: ALDH4A1

89. HMR_4786, EC 2.6.1.1, 2.6.1.23
   AKG + L-erythro-4-hydroxyglutamate => 4-hydroxy-2-oxoglutarate + glutamate  (mitochondrion)
   Genes: GOT1 or GOT2

90. HMR_4787, EC 4.1.3.16
   4-hydroxy-2-oxoglutarate => glyoxalate + pyruvate  (mitochondrion)
   Genes: HOGA1

91. HMR_8097, EC 1.5.1.12
   H+ + L-erythro-4-hydroxyglutamate + NADH <=> H2O + L-4-hydroxyglutamate semialdehyde + NAD+  (mitochondrion)
   Genes: ALDH4A1

92. HMR_8096, EC 1.5.1.12
   H2O + L-1-pyrroline-3-hydroxy-5-carboxylate <=> L-4-hydroxyglutamate semialdehyde  (mitochondrion)
   Genes: ALDH4A1

93. HMR_8098, EC 2.6.1.21
   L-erythro-4-hydroxyglutamate + OAA => 4-hydroxy-2-oxoglutarate + aspartate  (mitochondrion)
   Genes: GOT2

94. HMR_4785, EC 1.5.1.12
   2 H2O + L-1-pyrroline-3-hydroxy-5-carboxylate + NADP+ => H+ + L-erythro-4-hydroxyglutamate + NADPH  (mitochondrion)
   Genes: ALDH4A1

95. HMR_4781, EC 1.5.1.2
   NADP+ + trans-4-hydroxy-L-proline => H+ + L-1-pyrroline-3-hydroxy-5-carboxylate + NADPH  (mitochondrion)
   Genes: PYCR3 or PYCR2 or PYCR1

96. HMR 4783, EC 1.5.99.-
   2 H+ + O2 + trans-4-hydroxy-L-proline => 2 H2O + L-1-pyrroline-3-hydroxy-5-carboxylate  (mitochondrion)

97. HMR_8611, EC 1.5.99.8
   FAD + proline => 1-pyrroline-5-carboxylate + FADH2  (mitochondrion)
   Genes: PRODH or PRODH2

98. HMR_8609, EC 1.5.1.2
   1-pyrroline-5-carboxylate + H+ + NADPH => NADP+ + proline  (mitochondrion)
   Genes: PYCR3 or PYCR2 or PYCR1

99. HMR_4606, EC 6.3.2.11
   4-aminobutyrate + ATP + histidine => AMP + homocarnosine + PPi  (cytosol)
   Genes: CARNS1

100. HMR_4607, EC 3.4.13.18, 3.4.13.20
   H2O + homocarnosine => 4-aminobutyrate + histidine  (cytosol)
   Genes: CNDP2 or CNDP1

Genes: ALDH4A1, OAT, OTC, ARG2, ARG1, PYCR3, PYCR2, PYCR1, PRODH, PRODH2, ALDH18A1, CA5B, CA5A, NOS2, NOS1, NOS3, ENSG00000167494, ENSG00000264216, AMD1, SRM, SMS, AZIN2, ODC1, AOC1, AOC3, AOC2, AGMAT, GAMT, ALDH3A2, ALDH2, ALDH1B1, ALDH9A1, ALDH7A1, CARNS1, CNDP2, CNDP1, P4HA1, P4HA3, GOT1, GOT2, HOGA1, MTAP, SAT1, SAT2, FAR2, ALDH8A1, FAR1, SMOX, PAOX, DHPS, NAGS, ABHD14A-ACY1, ACY1, CKM, CKMT2, CKB, CKMT1A, CKMT1B, SARDH, MAOB, MAOA, DAO

Subsystem: Arginine and proline metabolism